Cardiolipin Biosynthesis CL(i-14:0/i-12:0/i-17:0/i-19:0) (SMP0061857, PW062809)

Organism: Homo sapiens
Category: Disease

Description
Cardiolipin (CL) is an important component of the inner mitochondrial membrane where it constitutes about 20% of the total lipid composition. It is essential for the optimal function of numerous enzymes that are involved in mitochondrial energy metabolism. (Wikipedia) Cardiolipin biosynthesis occurs mainly in the mitochondria, but there also exists an alternative synthesis route for CDP-diacylglycerol that takes place in the endoplasmic reticulum. This second route may supplement this pathway. All membrane-localized enzymes are coloured dark green in the image. First, dihydroxyacetone phosphate (or glycerone phosphate) from glycolysis is used by the cytosolic enzyme glycerol-3-phosphate dehydrogenase [NAD(+)] to synthesize sn-glycerol 3-phosphate. Second, the mitochondrial outer membrane enzyme glycerol-3-phosphate acyltransferase esterifies an acyl-group to the sn-1 position of sn-glycerol 3-phosphate to form 1-acyl-sn-glycerol 3-phosphate (lysophosphatidic acid or LPA). Third, the enzyme 1-acyl-sn-glycerol-3-phosphate acyltransferase converts LPA into phosphatidic acid (PA or 1,2-diacyl-sn-glycerol 3-phosphate) by esterifying an acyl-group to the sn-2 position of the glycerol backbone. PA is then transferred to the inner mitochondrial membrane to continue cardiolipin synthesis. Fourth, magnesium-dependent phosphatidate cytidylyltransferase catalyzes the conversion of PA into CDP-diacylglycerol. Fifth, CDP-diacylglycerol--glycerol-3-phosphate 3-phosphatidyltransferase synthesizes phosphatidylglycerophosphate (PGP). Sixth, phosphatidylglycerophosphatase and protein-tyrosine phosphatase dephosphorylates PGP to form phosphatidylglycerol (PG). Last, cardiolipin synthase catalyzes the synthesis of cardiolipin by transferring a phosphatidyl group from a second CDP-diacylglycerol to PG. It requires a divalent metal cation cofactor. Newly synthesized cardiolipins undergo remodeling, a process carried out by the enzyme tafazzin. A mutated tafazzin gene disrupts this post-synthetic remodeling and causes Barth syndrome (BTHS), an X-linked human disease (PMID: 16973164). BTHS patients seem to lack acyl specificity and consequently, many potential cardiolipin species can exist (PMID: 16226238).

Proteins
Phosphatidate cytidylyltransferase 2 (CDS2, O95674); Cardiolipin synthase (CRLS1, Q9UJA2); CDP-diacylglycerol--glycerol-3-phosphate 3-phosphatidyltransferase, mitochondrial (PGS1, Q32NB8); Glycerol-3-phosphate acyltransferase 1, mitochondrial (GPAM, Q9HCL2); Glycerol-3-phosphate dehydrogenase [NAD(+)], cytoplasmic (GPD1, P21695); Phosphatidylglycerophosphatase and protein-tyrosine phosphatase 1 (PTPMT1, Q8WUK0); 1-acyl-sn-glycerol-3-phosphate acyltransferase epsilon (AGPAT5, Q9NUQ2)

Metabolites
CDP-DG(i-14:0/i-12:0); CDP-DG(i-17:0/i-19:0); CL(i-14:0/i-12:0/i-17:0/i-19:0); Coenzyme A; Cytidine monophosphate; Cytidine triphosphate; Dihydroxyacetone phosphate; Glycerol 3-phosphate; Hydrogen Ion; Isododecanoyl-CoA; Isotetradecanoyl-CoA; LPA(i-14:0/0:0); NAD; NADH; PA(i-14:0/i-12:0); PG(i-14:0/i-12:0); PGP(i-14:0/i-12:0); Phosphate; Pyrophosphate; Water

Reactions and transport
1. NADH + Dihydroxyacetone phosphate + Hydrogen Ion => NAD + Glycerol 3-phosphate; enzyme: Glycerol-3-phosphate dehydrogenase [NAD(+)], cytoplasmic (GPD1)
2. Isotetradecanoyl-CoA + Glycerol 3-phosphate => Coenzyme A + LPA(i-14:0/0:0); enzyme: Glycerol-3-phosphate acyltransferase 1, mitochondrial (GPAM)
3. LPA(i-14:0/0:0) + Isododecanoyl-CoA => Coenzyme A + PA(i-14:0/i-12:0); enzyme: 1-acyl-sn-glycerol-3-phosphate acyltransferase epsilon (AGPAT5)
4. PA(i-14:0/i-12:0) + Cytidine triphosphate => CDP-DG(i-14:0/i-12:0) + Pyrophosphate; enzyme: Phosphatidate cytidylyltransferase 2 (CDS2); EC 2.7.7.41
5. CDP-DG(i-14:0/i-12:0) + Glycerol 3-phosphate => Cytidine monophosphate + PGP(i-14:0/i-12:0); enzyme: CDP-diacylglycerol--glycerol-3-phosphate 3-phosphatidyltransferase, mitochondrial (PGS1); EC 2.7.8.5
6. Water + PGP(i-14:0/i-12:0) => PG(i-14:0/i-12:0) + Phosphate; enzyme: Phosphatidylglycerophosphatase and protein-tyrosine phosphatase 1 (PTPMT1)
7. PG(i-14:0/i-12:0) + CDP-DG(i-17:0/i-19:0) => Cytidine monophosphate + CL(i-14:0/i-12:0/i-17:0/i-19:0); enzyme: Cardiolipin synthase (CRLS1)

Linked pathways
Glycolysis via Dihydroxyacetone phosphate

References
PMID 16678169, PMID 21173190, PMID 22409430, PMID 18238778, PMID 16460752, PMID 24549054, PMID 7772607, PMID 14702039, PMID 17974005